Lipopolysaccharide biosynthesis in Campylobacter jejuni jejuni 81-176
Subsystem of AGORA 1.03 Campylobacter jejuni jejuni 81-176, a genome-scale metabolic model of Campylobacter jejuni jejuni 81-176. It holds 30 reactions and 15 genes.

- D-Arabinose 5-phosphate + H2O + Phosphoenolpyruvate ⇌ 3-Deoxy-D-manno-octulosonate 8-phosphate + phosphate in the cytosol. 3-deoxy-D-manno-octulosonic-acid 8-phosphate synthease, reversible, encoded by 6666666.58933.peg.428.
- H2O + 3-Deoxy-D-manno-octulosonate 8-phosphate → 3-Deoxy-D-manno-2-octulosonate + phosphate in the cytosol. 3-deoxy-manno-octulosonate-8-phosphatase (EC 3.1.3.45), encoded by 6666666.58933.peg.681.
- CTP + 3-Deoxy-D-manno-2-octulosonate → CMP-3-deoxy-D-manno-octulosonate + Diphosphate in the cytosol. 3-deoxy-manno-octulosonate cytidylyltransferase (EC 2.7.7.38), encoded by 6666666.58933.peg.836.
- CMP-3-deoxy-D-manno-octulosonate + KDO-lipid IV(A) ⇌ CMP + H+ + KDO(2)-lipid IV(A) in the cytosol. 3-deoxy-D-manno-octulosonic acid transferase, no gene assigned.
- Dodecanoyl-ACP (n-C12:0ACP) + KDO(2)-lipid IV(A) → acyl carrier protein + KDO(2)-lipid IV(A) with laurate in the cytosol. Endotoxin Synthesis (lauroyl transferase) (EC 2.3.1.241), encoded by 6666666.58933.peg.1146.
- KDO(2)-lipid IV(A) with laurate + Myristoyl-ACP (n-C14:0ACP) → acyl carrier protein + KDO(2)-lipid (A) in the cytosol. Endotoxin Synthesis (myristoyl transferase) (EC 2.3.1.243), no gene assigned.
- ADP-L-glycero-D-manno-heptose + KDO(2)-lipid (A) → ADP + H+ + heptosyl-kdo2-lipidA in the cytosol. heptosyltransferase I (LPS core synthesis) (EC 2.4), encoded by 6666666.58933.peg.1145.
- ADP-L-glycero-D-manno-heptose + heptosyl-kdo2-lipidA → ADP + H+ + heptosyl-heptosyl-kdo2-lipidA in the cytosol. heptosyltransferase II (LPS core synthesis) (EC 2), encoded by 6666666.58933.peg.1159.
- ATP + heptosyl-heptosyl-kdo2-lipidA → ADP + H+ + phospho-heptosyl-heptosyl-kdo2-lipidA in the cytosol. LPS heptose kinase I (LPS core synthesis), no gene assigned.
- ADP-L-glycero-D-manno-heptose + phospho-heptosyl-heptosyl-kdo2-lipidA → ADP + H+ + heptosyl-phospho-heptosyl-heptosyl-kdo2-lipidA in the cytosol. heptosyltransferase III (LPS core synthesis), no gene assigned.
- ATP + heptosyl-phospho-heptosyl-heptosyl-kdo2-lipidA → ADP + H+ + phospho-heptosyl-phospho-heptosyl-heptosyl-kdo2-lipidA in the cytosol. LPS heptose kinase II (LPS core synthesis), no gene assigned.
- CMP-3-deoxy-D-manno-octulosonate + phospho-heptosyl-phospho-heptosyl-heptosyl-kdo2-lipidA → CMP + H+ + kdo-phospho-heptosyl-phospho-heptosyl-heptosyl-kdo2-lipidA in the cytosol. 3-deoxy-D-manno-octulosonic acid transferase III (LPS core biosynthesis), no gene assigned.
- dTDP-L-rhamnose + kdo-phospho-heptosyl-phospho-heptosyl-heptosyl-kdo2-lipidA → dTDP + H+ + inner core oligosaccharide lipid A (E coli) in the cytosol. rhamnosyltransferase I (LPS core biosynthesis), no gene assigned.
- inner core oligosaccharide lipid A (E coli) + UDPglucose → glucosyl-inner core oligosaccharide lipid A + H+ + UDP in the cytosol. glucosyltransferase I (LPS core synthesis), no gene assigned.
- glucosyl-inner core oligosaccharide lipid A + UDPglucose → galactosyl-glucosyl-inner core oligosaccharide lipid A + H+ + UDP in the cytosol. galactosyltransferase I (LPS core synthesis), no gene assigned.
- galactosyl-glucosyl-inner core oligosaccharide lipid A + UDPglucose → glucosyl-galactosyl-glucosyl-inner core oligosaccharide lipid A + H+ + UDP in the cytosol. glucosyltransferase II (LPS core synthesis), no gene assigned.
- glucosyl-galactosyl-glucosyl-inner core oligosaccharide lipid A + UDPglucose → glucosyl-glucosyl-galactosyl-glucosyl-inner core oligosaccharide lipid A + H+ + UDP in the cytosol. glucosyltransferase III (LPS core synthesis), no gene assigned.
- ADP-L-glycero-D-manno-heptose + glucosyl-glucosyl-galactosyl-glucosyl-inner core oligosaccharide lipid A → ADP + core oligosaccharide lipid A + H+ in the cytosol. heptosyltransferase IV (LPS core synthesis) (EC 2.4.1.56), no gene assigned.
- CMP-3-deoxy-D-manno-octulosonate + 2,3,23-Tetrakis(beta-hydroxymyristoyl)-D-glucosaminyl-1,6-beta-D-glucosamine 1,4-bisphosphate → CMP + H+ + KDO-lipid IV(A) in the cytosol. 3-deoxy-D-manno-octulosonic acid transferase (EC 2.4.99.12), no gene assigned.
- Sedoheptulose 7-phosphate ⇌ D-Glycero-D-manno-heptose 7-phosphate in the cytosol. sedoheptulose 7-phosphate isomerase (reversible), encoded by 6666666.58933.peg.1413 or 6666666.58933.peg.1161.
- ATP + D-Glycero-D-manno-heptose 7-phosphate → ADP + D-Glycero-D-manno-heptose 1,7-bisphosphate + H+ in the cytosol. D-glycero-D-manno-heptose 7-phosphate kinase, encoded by 6666666.58933.peg.1162.
- D-Glycero-D-manno-heptose 1,7-bisphosphate + H2O → D-Glycero-D-manno-heptose 1-phosphate + phosphate in the cytosol. D-glycero-D-manno-heptose 1,7-bisphosphate phosphatase, encoded by 6666666.58933.peg.1164.
- ATP + D-Glycero-D-manno-heptose 1-phosphate + H+ → ADP-D-glycero-D-manno-heptose + Diphosphate in the cytosol. D-glycero-D-manno-hepose 1-phosphate adenyltransferase (EC 2.7.7.70), encoded by 6666666.58933.peg.1162.
- ADP-D-glycero-D-manno-heptose → ADP-L-glycero-D-manno-heptose in the cytosol. ADP-D-glycero-D-manno-heptose epimerase (EC 5.1.3.20), encoded by 6666666.58933.peg.1163.
- dTDP-4-dehydro-6-deoxy-L-mannose(2-) + H+ + NADPH ⇌ dTDP-L-rhamnose + NADP+ in the cytosol. dTDP-4-dehydrorhamnose reductase, reversible, no gene assigned.
- H2O + UDP-3-O-(3-hydroxytetradecanoyl)-N-acetylglucosamine → acetate + UDP-3-O-(3-hydroxytetradecanoyl)-D-glucosamine in the cytosol. UDP-3-O-acetylglucosamine deacetylase (EC 3.5.1.108), encoded by 6666666.58933.peg.188.
- (R)-3-Hydroxytetradecanoyl-[acyl-carrier protein] + UDP-3-O-(3-hydroxytetradecanoyl)-D-glucosamine → acyl carrier protein + H+ + UDP-2,3-bis(3-hydroxytetradecanoyl)glucosamine in the cytosol. UDP-3-O-(3-hydroxymyristoyl)glucosamine acyltransferase (EC 2.3.1.191), encoded by 6666666.58933.peg.610.
- 2,3-Bis(3-hydroxytetradecanoyl)-beta-D-glucosaminyl 1-phosphate + UDP-2,3-bis(3-hydroxytetradecanoyl)glucosamine → H+ + Lipid A Disaccharide + UDP in the cytosol. Lipid A disaccaride synthase (EC 2.4.1.182), encoded by 6666666.58933.peg.335.
- ATP + Lipid A Disaccharide → ADP + H+ + 2,3,23-Tetrakis(beta-hydroxymyristoyl)-D-glucosaminyl-1,6-beta-D-glucosamine 1,4-bisphosphate in the cytosol. Tetraacyldisaccharide 4kinase (EC 2.7.1.130), encoded by 6666666.58933.peg.834.
- H2O + UDP-2,3-bis(3-hydroxytetradecanoyl)glucosamine → 2 H+ + 2,3-Bis(3-hydroxytetradecanoyl)-beta-D-glucosaminyl 1-phosphate + UMP in the cytosol. UDP-sugar hydrolase (EC 3.6.1.54), no gene assigned.

Genes: 6666666.58933.peg.1163, 6666666.58933.peg.1146, 6666666.58933.peg.1162, 6666666.58933.peg.1164, 6666666.58933.peg.1145, 6666666.58933.peg.1159, 6666666.58933.peg.836, 6666666.58933.peg.681, 6666666.58933.peg.428, 6666666.58933.peg.335, 6666666.58933.peg.1413, 6666666.58933.peg.1161, 6666666.58933.peg.834, 6666666.58933.peg.610, 6666666.58933.peg.188